Degradation of aromatic compounds - Candidatus Ruthia endofausta
KEGG pathway reo01220
Organism: Candidatus Ruthia endofausta (Prokaryotes > Bacteria > other Gammaproteobacteria > Ruthturnera)
The steps and any description are KEGG's general ones. This genome's genes are matched to them by orthology.
Class: Pathway map

[Reactions]
* Phenol => 4-Hydroxybenzoate. 4-Hydroxybenzoate <=> Phenol + CO2 (R01238, EC 4.1.1.61). Catalysed by flavin prenyltransferase: HUE58_03820.
